beta-Alanine Metabolism (SMP0440325)

Organism: Megasphaera elsdenii DSM 20460
Category: Metabolite Pathway / Metabolic
Propagated by homology from SMP0000915

Description
Beta-Alanine metabolism starts as a product of aspartate metabolism. Aspartate is decarboxylated by aspartate 1-decarboxylase, releasing carbon dioxide and beta-alanine. Beta-Alanine is then metabolized through a pantothenate synthease resulting in pantothenic acid. Pantothenic acid then undergoes phosphorylation through an ATP-driven pantothenate kinase, resulting in D-4-phosphopantothenate. Pantothenate, vitamin B5, is a precursor for synthesis of 4'-phosphopantetheine moiety of coenzyme A and acyl carrier protein. Plants and microorganisms can synthesize pantothenate de novo, but animals must obtain it from diet. Enzymes of beta-alanine metabolism are targets for anti-microbial drugs.